L-tyrosine degradation III in Limosilactobacillus reuteri
Subsystem of I49 (AGStecher/OMM12-Resource), a genome-scale metabolic model of Limosilactobacillus reuteri. It holds 22 reactions and 12 genes.

- 2-Oxoglutarate + L-Tryptophan ⇌ L-Glutamate + Indolepyruvate in the cytosol. L-Tryptophan:2-oxoglutarate aminotransferase (EC 2.6.1.1, 2.6.1.57, 2.6.1.27), encoded by QQR14494_1 or QQR14873_1 or QQR14978_1 or QQR15534_1. KEGG R00684; MetaNetX MNXR104947.
- 2-Oxoglutarate + L-Phenylalanine ⇌ L-Glutamate + Phenylpyruvate in the cytosol. L-Phenylalanine:2-oxoglutarate aminotransferase (EC 2.6.1.57), encoded by QQR14494_1 or QQR14873_1 or QQR14978_1 or QQR15257_1 or QQR15534_1. MetaNetX MNXR102631.
- 2-Oxoglutarate + 5-Hydroxy-L-tryptophan ⇌ L-Glutamate + 5-Hydroxyindolepyruvate in the cytosol. 5-Hydroxy-L-tryptophan:2-oxoglutarate aminotransferase (EC 2.6.1.1, 2.6.1.57, 2.6.1.27), encoded by QQR14494_1 or QQR14873_1 or QQR14978_1 or QQR15534_1. MetaNetX MNXR107675.
- Pyruvate + L-Phenylalanine ⇌ L-Alanine + Phenylpyruvate in the cytosol. L-phenylalanine:pyruvate aminotransferase (EC 2.6.1.58), no gene assigned. MetaNetX MNXR106646.
- Pyruvate + L-Tyrosine ⇌ L-Alanine + p-hydroxyphenylpyruvate in the cytosol. L-tyrosine:pyruvate aminotransferase (EC 2.6.1.58), no gene assigned.
- NAD + Ethanol ⇌ H+ + NADH + Acetaldehyde in the cytosol. Ethanol:NAD+ oxidoreductase (EC 1.1.1.1), encoded by QQR15284_1. KEGG R00754; MetaNetX MNXR95725.
- NAD + Glycerol ⇌ H+ + NADH + D-Glyceraldehyde in the cytosol. Glycerol:NAD+ oxidoreductase (EC 1.1.1.1), encoded by QQR13880_1 or QQR13989_1 or QQR14394_1 or QQR15113_1 or QQR15284_1 or QQR15514_1. KEGG R01036; MetaNetX MNXR95709.
- NAD + Retinol ⇌ H+ + NADH + Retinal in the cytosol. Retinol:NAD+ oxidoreductase (EC 1.1.1.1), encoded by QQR15284_1. KEGG R02124; MetaNetX MNXR103439.
- H+ + NADH + Propanal ⇌ NAD + Optal in the cytosol. Propane-1,3-diol:NAD+ 1-oxidoreductase (EC 1.1.1.1), encoded by QQR15284_1 or QQR15554_1. KEGG R02377; MetaNetX MNXR95727.
- NAD + 2-phenylethanol ⇌ H+ + NADH + alpha-Tolualdehyde in the cytosol. Phenylethylalcohol:NAD+ oxidoreductase (EC 1.1.1.1), encoded by QQR15284_1. KEGG R02611; MetaNetX MNXR95722.
- NAD + Tyrosol ⇌ H+ + NADH + 4-Hydroxyphenylacetaldehyde in the cytosol. 4-Hydroxyphenylethanol:NAD+ oxidoreductase (EC 1.1.1.1), encoded by QQR15284_1. KEGG R04304; MetaNetX MNXR108795.
- NAD + 5beta-Cholestane-3alpha,7alpha,26-triol ⇌ H+ + NADH + 3alpha,7alpha-Dihydroxy-5beta-cholestan-26-al in the cytosol. rxn03282 (EC 1.1.1.1), encoded by QQR15284_1. KEGG R04805; MetaNetX MNXR109129.
- NAD + 3,4-Dihydroxyphenylethyleneglycol ⇌ H+ + NADH + 3,4-Dihydroxymandelaldehyde in the cytosol. 3,4-Dihydroxyphenylethyleneglycol:NAD+ oxidoreductase (EC 1.1.1.1), encoded by QQR15284_1. KEGG R04880; MetaNetX MNXR94833.
- NAD + Isoamyl alcohol ⇌ H+ + NADH + 3-Methylbutanal in the cytosol. 3-Methylbutanol:NAD(P) oxidoreductase (EC 1.1.1.1), encoded by QQR15284_1. MetaNetX MNXR95720.
- NAD + 1-Naphthalenemethanol ⇌ H+ + NADH + 1-Naphthaldehyde in the cytosol. 1-hydroxymethylnaphthalene:NAD+ oxidoreductase (EC 1.1.1.1), encoded by QQR15284_1. KEGG R06917; MetaNetX MNXR110642.
- NAD + (2-Naphthyl)methanol ⇌ H+ + NADH + 2-Naphthaldehyde in the cytosol. (2-naphthyl)methanol:NAD+ oxidoreductase (EC 1.1.1.1), encoded by QQR15284_1. KEGG R06927; MetaNetX MNXR110652.
- H+ + NADH + Chloral hydrate → H2O + NAD + Trichloroethanol in the cytosol. Trichloroethanol:NAD+ oxidoreductase (EC 1.1.1.1), encoded by QQR15284_1. KEGG R07105; MetaNetX MNXR110813.
- H+ + NADH + Aldophosphamide ⇌ NAD + Alcophosphamide in the cytosol. alcophosphamide:NAD+ oxidoreductase (EC 1.1.1.1), encoded by QQR15284_1. KEGG R08281; MetaNetX MNXR111836.
- NAD + 2-Phenyl-1,3-propanediol monocarbamate ⇌ H+ + NADH + 3-Carbamoyl-2-phenylpropionaldehyde in the cytosol. 2-phenyl-1,3-propanediol monocarbamate:NAD+ oxidoreductase (EC 1.1.1.1), encoded by QQR15284_1. KEGG R08306; MetaNetX MNXR111858.
- NAD + 4-Hydroxy-5-phenyltetrahydro-1,3-oxazin-2-one ⇌ H+ + NADH + 5-Phenyl-1,3-oxazinane-2,4-dione in the cytosol. 4-hydroxy-5-phenyltetrahydro-1,3-oxazin-2-one:NAD+ oxidoreductase (EC 1.1.1.1), encoded by QQR15284_1. KEGG R08310; MetaNetX MNXR111862.
- NAD + trans-3-Chloro-2-propene-1-ol ⇌ H+ + NADH + 3-Chloroallyl aldehyde in the cytosol. trans-3-Chloro-2-propene-1-ol:NAD+ oxidoreductase (EC 1.1.1.1), encoded by QQR15284_1. KEGG R05233; MetaNetX MNXR109409.
- NAD + cis-3-Chloro-2-propene-1-ol ⇌ H+ + NADH + cis-3-Chloroallyl aldehyde in the cytosol. cis-3-Chloro-2-propene-1-ol:NAD+ oxidoreductase (EC 1.1.1.1), encoded by QQR15284_1. KEGG R05234; MetaNetX MNXR109410.

Genes: QQR14494_1, QQR14873_1, QQR14978_1, QQR15534_1, QQR15257_1, QQR15284_1, QQR13880_1, QQR13989_1, QQR14394_1, QQR15113_1, QQR15514_1, QQR15554_1